Microbial metabolism in diverse environments - Macrococcoides bohemicum
KEGG pathway mboe01120
Organism: Macrococcoides bohemicum (Prokaryotes > Bacteria > Bacilli > Macrococcoides)
Derived from the reference map by orthology, which does not show that the pathway is active here.
Class: Pathway map

## Pentose phosphate pathway (Pentose phosphate cycle) (module M00004, complete in this genome)
Step 1: beta-D-Glucose 6-phosphate <=> D-Glucono-1,5-lactone 6-phosphate. beta-D-Glucose 6-phosphate + NADP+ <=> D-Glucono-1,5-lactone 6-phosphate + NADPH + H+ (R02736, EC 1.1.1.363, 1.1.1.49). Catalysed by glucose-6-phosphate 1-dehydrogenase: HT586_07365. Alternatively: beta-D-Glucose 6-phosphate + NAD+ <=> D-Glucono-1,5-lactone 6-phosphate + NADH + H+ (R10907, EC 1.1.1.363). Catalysed by glucose-6-phosphate 1-dehydrogenase: HT586_07365.
Step 2: D-Glucono-1,5-lactone 6-phosphate <=> 6-Phospho-D-gluconate. D-Glucono-1,5-lactone 6-phosphate + H2O <=> 6-Phospho-D-gluconate (R02035, EC 3.1.1.31). Catalysed by 6-phosphogluconolactonase: HT586_10330.
Step 3: 6-Phospho-D-gluconate <=> D-Ribulose 5-phosphate. 6-Phospho-D-gluconate + NADP+ <=> D-Ribulose 5-phosphate + CO2 + NADPH + H+ (R01528, EC 1.1.1.44). Catalysed by 6-phosphogluconate dehydrogenase: gndA (HT586_07385). Alternatively: 6-Phospho-D-gluconate + NAD+ <=> D-Ribulose 5-phosphate + CO2 + NADH + H+ (R10221, EC 1.1.1.343). Catalysed by 6-phosphogluconate dehydrogenase: gndA.
Step 4: D-Ribulose 5-phosphate <=> D-Xylulose 5-phosphate (R01529, EC 5.1.3.1). Catalysed by ribulose-phosphate 3-epimerase: HT586_05590.
Step 5: From the product of step 3: D-Ribulose 5-phosphate <=> D-Ribose 5-phosphate. D-Ribose 5-phosphate <=> D-Ribulose 5-phosphate (R01056, EC 5.3.1.6). Catalysed by ribose 5-phosphate isomerase B: rpiB (HT586_10970).
Step 6: D-Ribose 5-phosphate + D-Xylulose 5-phosphate <=> Sedoheptulose 7-phosphate + D-Glyceraldehyde 3-phosphate. Sedoheptulose 7-phosphate + D-Glyceraldehyde 3-phosphate <=> D-Ribose 5-phosphate + D-Xylulose 5-phosphate (R01641, EC 2.2.1.1). Catalysed by transketolase: tkt (HT586_06325).
Step 7: Sedoheptulose 7-phosphate + D-Glyceraldehyde 3-phosphate <=> D-Erythrose 4-phosphate + D-Fructose 6-phosphate (R08575, EC 2.2.1.2). Catalysed by transaldolase: HT586_09360.
Step 8: D-Erythrose 4-phosphate + D-Xylulose 5-phosphate <=> D-Fructose 6-phosphate + D-Glyceraldehyde 3-phosphate. D-Fructose 6-phosphate + D-Glyceraldehyde 3-phosphate <=> D-Erythrose 4-phosphate + D-Xylulose 5-phosphate (R01067, EC 2.2.1.1). Catalysed by transketolase: tkt.
Step 9: D-Fructose 6-phosphate <=> alpha-D-Glucose 6-phosphate. alpha-D-Glucose 6-phosphate <=> D-Fructose 6-phosphate (R13199, EC 5.3.1.9). Catalysed by glucose-6-phosphate isomerase: HT586_04230.
Step 10: alpha-D-Glucose 6-phosphate <=> beta-D-Glucose 6-phosphate (R02739, EC 5.3.1.9). Catalysed by glucose-6-phosphate isomerase: HT586_04230.

## Phosphate acetyltransferase-acetate kinase pathway, acetyl-CoA => acetate (module M00579, complete in this genome)
Step 1: Acetyl-CoA <=> Acetyl phosphate. Acetyl-CoA + Orthophosphate <=> CoA + Acetyl phosphate (R00230, EC 2.3.1.8). Catalysed by phosphate acetyltransferase: pta (HT586_11520).
Step 2: Acetyl phosphate <=> Acetate. ATP + Acetate <=> ADP + Acetyl phosphate (R00315, EC 2.7.2.1). Catalysed by acetate kinase: HT586_08760.

## Reductive pentose phosphate cycle (Calvin cycle) (module M00165, partly present)
Step 1: CO2 + D-Ribulose 1,5-bisphosphate <=> 3-Phospho-D-glycerate. Reaction R00024. No gene is listed for this step.
Step 2: 3-Phospho-D-glycerate <=> 3-Phospho-D-glyceroyl phosphate. ATP + 3-Phospho-D-glycerate <=> ADP + 3-Phospho-D-glyceroyl phosphate (R01512, EC 2.7.2.3). Catalysed by phosphoglycerate kinase: HT586_03895.
Step 3: 3-Phospho-D-glyceroyl phosphate <=> D-Glyceraldehyde 3-phosphate. D-Glyceraldehyde 3-phosphate + Orthophosphate + NAD+ <=> 3-Phospho-D-glyceroyl phosphate + NADH + H+ (R01061, EC 1.2.1.12, 1.2.1.59). Catalysed by glyceraldehyde 3-phosphate dehydrogenase (phosphorylating): gap (HT586_03890); glyceraldehyde-3-phosphate dehydrogenase (NAD(P)+) (phosphorylating): HT586_08640. Alternatively: D-Glyceraldehyde 3-phosphate + Orthophosphate + NADP+ <=> 3-Phospho-D-glyceroyl phosphate + NADPH + H+ (R01063, EC 1.2.1.59). Catalysed by glyceraldehyde-3-phosphate dehydrogenase (NAD(P)+) (phosphorylating): HT586_08640.
Step 4: D-Glyceraldehyde 3-phosphate <=> Glycerone phosphate (R01015, EC 5.3.1.1). Catalysed by triosephosphate isomerase (TIM): HT586_03900.
Step 5: D-Glyceraldehyde 3-phosphate + Glycerone phosphate <=> D-Fructose 1,6-bisphosphate. D-Fructose 1,6-bisphosphate <=> Glycerone phosphate + D-Glyceraldehyde 3-phosphate (R01068, EC 4.1.2.13). Catalysed by fructose-bisphosphate aldolase, class II: HT586_11025.
Step 6: D-Fructose 1,6-bisphosphate <=> D-Fructose 6-phosphate. D-Fructose 1,6-bisphosphate + H2O <=> D-Fructose 6-phosphate + Orthophosphate (R00762, EC 3.1.3.11). Catalysed by fructose-1,6-bisphosphatase II: glpX (HT586_11010).
Step 7: D-Fructose 6-phosphate + D-Glyceraldehyde 3-phosphate <=> D-Erythrose 4-phosphate + D-Xylulose 5-phosphate. Reaction R01067 (tkt), as in step 8 of module M00004.
Step 8: D-Erythrose 4-phosphate + Glycerone phosphate <=> Sedoheptulose 1,7-bisphosphate. Sedoheptulose 1,7-bisphosphate <=> Glycerone phosphate + D-Erythrose 4-phosphate (R01829, EC 4.1.2.13). Catalysed by fructose-bisphosphate aldolase, class II: HT586_11025.
Step 9: From the product of step 7: D-Erythrose 4-phosphate + D-Fructose 6-phosphate <=> Sedoheptulose 7-phosphate + D-Glyceraldehyde 3-phosphate. Reaction R08575 (HT586_09360), as in step 7 of module M00004.
Step 10: From the product of step 8: Sedoheptulose 1,7-bisphosphate <=> Sedoheptulose 7-phosphate. Reaction R01845. No gene is listed for this step.
Step 11: Sedoheptulose 7-phosphate + D-Glyceraldehyde 3-phosphate <=> D-Ribose 5-phosphate + D-Xylulose 5-phosphate. Reaction R01641 (tkt), as in step 6 of module M00004.
Step 12: D-Ribose 5-phosphate <=> D-Ribulose 5-phosphate. Reaction R01056 (rpiB), as in step 5 of module M00004.
Step 13: From the product of step 11: D-Xylulose 5-phosphate <=> D-Ribulose 5-phosphate. Reaction R01529 (HT586_05590), as in step 4 of module M00004.
Step 14: D-Ribulose 5-phosphate <=> D-Ribulose 1,5-bisphosphate. Reaction R01523. No gene is listed for this step.

## Reductive citrate cycle (Arnon-Buchanan cycle) (module M00173, partly present)
Step 1: Acetyl-CoA <=> Pyruvate. 2 Reduced ferredoxin + Acetyl-CoA + CO2 + 2 H+ <=> 2 Oxidized ferredoxin + Pyruvate + CoA (R01196, EC 1.2.7.11). Catalysed by 2-oxoglutarate/2-oxoacid ferredoxin oxidoreductase subunit alpha: HT586_06005; 2-oxoglutarate/2-oxoacid ferredoxin oxidoreductase subunit beta: HT586_06010.
Step 2: Pyruvate <=> Phosphoenolpyruvate. ATP + Pyruvate + Orthophosphate <=> AMP + Phosphoenolpyruvate + Diphosphate (R00206, EC 2.7.9.1). Catalysed by pyruvate, orthophosphate dikinase: HT586_02155.
Step 3: Phosphoenolpyruvate <=> Oxaloacetate. Reaction R00345. No gene is listed for this step.
* Alternative to steps 2-3: Pyruvate <=> Oxaloacetate. ATP + Pyruvate + HCO3- <=> ADP + Orthophosphate + Oxaloacetate (R00344, EC 6.4.1.1). Catalysed by pyruvate carboxylase: HT586_05015.
Step 4: Oxaloacetate <=> (S)-Malate. (S)-Malate + NAD+ <=> Oxaloacetate + NADH + H+ (R00342, EC 1.1.1.37). Catalysed by malate dehydrogenase: mdh (HT586_08670).
Step 5: (S)-Malate <=> Fumarate. (S)-Malate <=> Fumarate + H2O (R01082, EC 4.2.1.2). Catalysed by fumarate hydratase, class II: fumC (HT586_09695).
Step 6: Fumarate <=> Succinate. Quinone + Succinate <=> Hydroquinone + Fumarate (R02164, EC 1.3.5.1). Catalysed by succinate dehydrogenase flavoprotein subunit: sdhA (HT586_08430); succinate dehydrogenase iron-sulfur subunit: sdhB (HT586_08425); succinate dehydrogenase cytochrome b subunit: HT586_08435.
Step 7: Succinate <=> Succinyl-CoA. ATP + Succinate + CoA <=> ADP + Orthophosphate + Succinyl-CoA (R00405, EC 6.2.1.5). Catalysed by succinyl-CoA synthetase alpha subunit: sucD (HT586_05770); succinyl-CoA synthetase beta subunit: sucC (HT586_05765).
Step 8: Succinyl-CoA <=> 2-Oxoglutarate. 2 Reduced ferredoxin + Succinyl-CoA + CO2 + 2 H+ <=> 2 Oxidized ferredoxin + 2-Oxoglutarate + CoA (R01197, EC 1.2.7.11, 1.2.7.3). Catalysed by 2-oxoglutarate/2-oxoacid ferredoxin oxidoreductase subunit alpha: HT586_06005; 2-oxoglutarate/2-oxoacid ferredoxin oxidoreductase subunit beta: HT586_06010.
Step 9: 2-Oxoglutarate <=> Isocitrate. Isocitrate + NADP+ <=> 2-Oxoglutarate + CO2 + NADPH + H+ (R00267, EC 1.1.1.42). Catalysed by isocitrate dehydrogenase: icd (HT586_08675).
Step 10: Isocitrate <=> cis-Aconitate. Isocitrate <=> cis-Aconitate + H2O (R01900, EC 4.2.1.3). Catalysed by aconitate hydratase A / 2-methylisocitrate dehydratase: acnA (HT586_06390).
Step 11: cis-Aconitate <=> Citrate. Citrate <=> cis-Aconitate + H2O (R01325, EC 4.2.1.3). Catalysed by aconitate hydratase A / 2-methylisocitrate dehydratase: acnA.
Step 12: Citrate <=> (3S)-Citryl-CoA. Reaction R01322. No gene is listed for this step.
Step 13: (3S)-Citryl-CoA <=> Oxaloacetate + Acetyl-CoA. Reaction R00354. No gene is listed for this step.

## Methylcitrate cycle (module M00982, partly present)
Step 1: Oxaloacetate + Propanoyl-CoA <=> 2-Methylcitrate. 2-Methylcitrate + CoA <=> Propanoyl-CoA + Oxaloacetate + H2O (R00931, EC 2.3.3.5). Catalysed by 2-methylcitrate synthase: HT586_08680.
Step 2: 2-Methylcitrate <=> 2-Methyl-trans-aconitate. Reaction R11263. No gene is listed for this step.
Step 3: 2-Methyl-trans-aconitate <=> (Z)-But-2-ene-1,2,3-tricarboxylate. Reaction R11264. No gene is listed for this step.
Step 4: (Z)-But-2-ene-1,2,3-tricarboxylate <=> (2S,3R)-3-Hydroxybutane-1,2,3-tricarboxylate. (2S,3R)-3-Hydroxybutane-1,2,3-tricarboxylate <=> (Z)-But-2-ene-1,2,3-tricarboxylate + H2O (R04425, EC 4.2.1.99). Catalysed by aconitate hydratase A / 2-methylisocitrate dehydratase: acnA.
Step 5: (2S,3R)-3-Hydroxybutane-1,2,3-tricarboxylate <=> Succinate. Reaction R00409. No gene is listed for this step.
Step 6: Succinate <=> Fumarate. Reaction R02164 (sdhA, sdhB, HT586_08435), as in step 6 of module M00173.
Step 7: Fumarate <=> (S)-Malate. Reaction R01082 (fumC), as in step 5 of module M00173.
Step 8: (S)-Malate <=> Oxaloacetate. Reaction R00342 (mdh), as in step 4 of module M00173. Alternatively: (S)-Malate + Quinone <=> Oxaloacetate + Hydroquinone (R00361, EC 1.1.5.4). Catalysed by malate dehydrogenase (quinone): mqo (HT586_02815), mqo (HT586_03080).

## Assimilatory nitrate reduction, nitrate => ammonia (module M00531, partly present)
Step 1: Nitrate <=> Nitrite. Reaction R00791 or R00794 or R00796 or R00798. No gene is listed for this step.
Step 2: Nitrite <=> Ammonia. Ammonia + 3 NAD+ + 2 H2O <=> Nitrite + 3 NADH + 3 H+ (R00787, EC 1.7.1.4). Catalysed by nitrite reductase [NAD(P)H] small subunit: HT586_08565; nitrite reductase [NAD(P)H] large subunit: HT586_08570. Alternatively: Ammonia + 3 NADP+ + 2 H2O <=> Nitrite + 3 NADPH + 3 H+ (R00789, EC 1.7.1.4). Catalysed by nitrite reductase [NAD(P)H] small subunit: HT586_08565; nitrite reductase [NAD(P)H] large subunit: HT586_08570.

## Further reactions
* Acetyl-CoA <=> Malonyl-CoA. ATP + Acetyl-CoA + HCO3- <=> ADP + Orthophosphate + Malonyl-CoA (R00742, EC 6.4.1.2). Catalysed by acetyl-CoA carboxylase, biotin carboxylase subunit: accC (HT586_07590); acetyl-CoA carboxylase carboxyl transferase subunit alpha: accA (HT586_08700); acetyl-CoA carboxylase carboxyl transferase subunit beta: HT586_08705; acetyl-CoA carboxylase biotin carboxyl carrier protein: accB (HT586_07595).
* Catechol <=> 2-Hydroxymuconate semialdehyde. Catechol + Oxygen <=> 2-Hydroxymuconate semialdehyde (R00816, EC 1.13.11.2). Catalysed by catechol 2,3-dioxygenase: HT586_10635.
* 2-Hydroxymuconate <=> gamma-Oxalocrotonate (R03966, EC 5.3.2.6). Catalysed by 4-oxalocrotonate tautomerase: HT586_06460.
* 4-Methylcatechol <=> 2-Hydroxy-5-methyl-cis,cis-muconic semialdehyde. 4-Methylcatechol + Oxygen <=> 2-Hydroxy-5-methyl-cis,cis-muconic semialdehyde (R05295, EC 1.13.11.2). Catalysed by catechol 2,3-dioxygenase: HT586_10635.
* 2-Hydroxy-5-methyl-cis,cis-muconate <=> 2-Oxo-5-methyl-cis-muconate (R05389, EC 5.3.2.6). Catalysed by 4-oxalocrotonate tautomerase: HT586_06460.
* Oxaloacetate + Acetyl-CoA <=> Citrate. Citrate + CoA <=> Acetyl-CoA + H2O + Oxaloacetate (R00351, EC 2.3.3.5). Catalysed by 2-methylcitrate synthase: HT586_08680.
* Isocitrate <=> Oxalosuccinate. Isocitrate + NADP+ <=> Oxalosuccinate + NADPH + H+ (R01899, EC 1.1.1.42). Catalysed by isocitrate dehydrogenase: icd.
* Oxalosuccinate <=> 2-Oxoglutarate. Oxalosuccinate <=> 2-Oxoglutarate + CO2 (R00268, EC 1.1.1.42). Catalysed by isocitrate dehydrogenase: icd.
* 5-Oxopentanoate <=> Glutarate. 5-Oxopentanoate + NAD+ + H2O <=> Glutarate + NADH + H+ (R02401, EC 1.2.1.20). Catalysed by succinate-semialdehyde dehydrogenase / glutarate-semialdehyde dehydrogenase: HT586_01430.
* Glycine <=> L-Serine. 5,10-Methylenetetrahydrofolate + Glycine + H2O <=> Tetrahydrofolate + L-Serine (R00945, EC 2.1.2.1). Catalysed by glycine hydroxymethyltransferase: HT586_10960.
* Hydroxypyruvate <=> D-Glycerate. D-Glycerate + NAD+ <=> Hydroxypyruvate + NADH + H+ (R01388, EC 1.1.1.26). Catalysed by glyoxylate reductase: HT586_04075.
* D-Glycerate <=> 2-Phospho-D-glycerate. D-Glycerate + ATP <=> 2-Phospho-D-glycerate + ADP (R08572, EC 2.7.1.165). Catalysed by glycerate 2-kinase: HT586_02635, HT586_03705.
* 2-Phospho-D-glycerate <=> Phosphoenolpyruvate. 2-Phospho-D-glycerate <=> Phosphoenolpyruvate + H2O (R00658, EC 4.2.1.11). Catalysed by enolase 1/2/3: eno (HT586_03910).
* Acetate <=> Acetyl-CoA. ATP + Acetate + CoA <=> AMP + Diphosphate + Acetyl-CoA (R00235, EC 6.2.1.1). Catalysed by acetyl-CoA synthetase: acsA (HT586_08900).
* Formate + Tetrahydrofolate <=> 10-Formyltetrahydrofolate. Tetrahydrofolate + Formate + ATP <=> ADP + Orthophosphate + 10-Formyltetrahydrofolate (R00943, EC 6.3.4.3). Catalysed by formate--tetrahydrofolate ligase: HT586_08895.
* 10-Formyltetrahydrofolate <=> 5,10-Methenyltetrahydrofolate. 5,10-Methenyltetrahydrofolate + H2O <=> 10-Formyltetrahydrofolate + H+ (R01655, EC 3.5.4.9). Catalysed by methylenetetrahydrofolate dehydrogenase (NADP+) / methenyltetrahydrofolate cyclohydrolase: folD (HT586_04765).
* 5,10-Methenyltetrahydrofolate <=> 5,10-Methylenetetrahydrofolate. 5,10-Methylenetetrahydrofolate + NADP+ <=> 5,10-Methenyltetrahydrofolate + NADPH (R01220, EC 1.5.1.5). Catalysed by methylenetetrahydrofolate dehydrogenase (NADP+) / methenyltetrahydrofolate cyclohydrolase: folD.
* (2R)-3-Sulfolactate <=> 3-Sulfopyruvate. (2R)-3-Sulfolactate + NAD+ <=> 3-Sulfopyruvate + NADH + H+ (R07136, EC 1.1.1.37). Catalysed by malate dehydrogenase: mdh.
* L-Aspartate <=> 4-Phospho-L-aspartate. ATP + L-Aspartate <=> ADP + 4-Phospho-L-aspartate (R00480, EC 2.7.2.4). Catalysed by aspartate kinase: HT586_06185, HT586_06665.
* 4-Phospho-L-aspartate <=> L-Aspartate 4-semialdehyde. L-Aspartate 4-semialdehyde + Orthophosphate + NADP+ <=> 4-Phospho-L-aspartate + NADPH + H+ (R02291, EC 1.2.1.11). Catalysed by aspartate-semialdehyde dehydrogenase: HT586_06670.
* D-Fructose 6-phosphate <=> D-Fructose 1,6-bisphosphate. ATP + D-Fructose 6-phosphate <=> ADP + D-Fructose 1,6-bisphosphate (R00756, EC 2.7.1.11). Catalysed by 6-phosphofructokinase 1: pfkA (HT586_08695).
* Oxaloacetate <=> Phosphoenolpyruvate. ATP + Oxaloacetate <=> ADP + Phosphoenolpyruvate + CO2 (R00341, EC 4.1.1.49). Catalysed by phosphoenolpyruvate carboxykinase (ATP): pckA (HT586_09400).
* Acetaldehyde <=> Acetate. Acetaldehyde + NAD+ + H2O <=> Acetate + NADH + H+ (R00710, EC 1.2.1.3). Catalysed by aldehyde dehydrogenase (NAD+): HT586_03095.
* Glycolate <=> Glyoxylate. Glycolate + NAD+ <=> Glyoxylate + NADH + H+ (R00717, EC 1.1.1.26). Catalysed by glyoxylate reductase: HT586_04075.
* Pyruvate <=> Phosphoenolpyruvate. ATP + Pyruvate <=> ADP + Phosphoenolpyruvate (R00200, EC 2.7.1.40). Catalysed by pyruvate kinase: pyk (HT586_08690).
* Pyruvate <=> Acetyl-CoA. Pyruvate + CoA + NAD+ <=> Acetyl-CoA + CO2 + NADH + H+ (R00209, EC 1.2.1.104). Catalysed by pyruvate dehydrogenase E1 component subunit alpha: pdhA (HT586_04915); pyruvate dehydrogenase E1 component subunit beta: HT586_04920; dihydrolipoyl dehydrogenase: lpdA (HT586_02310), lpdA (HT586_04930); pyruvate dehydrogenase E2 component (dihydrolipoyllysine-residue acetyltransferase): HT586_02325, HT586_04925.
* Pyruvate <=> Acetyl-CoA. Acetyl-CoA + Formate <=> CoA + Pyruvate (R00212, EC 2.3.1.54). Catalysed by formate C-acetyltransferase: pflB (HT586_03365).
* Succinate semialdehyde <=> Succinate. Succinate semialdehyde + NAD+ + H2O <=> Succinate + NADH + H+ (R00713, EC 1.2.1.16). Catalysed by succinate-semialdehyde dehydrogenase / glutarate-semialdehyde dehydrogenase: HT586_01430.
* Succinate semialdehyde <=> Succinate. Succinate semialdehyde + NADP+ + H2O <=> Succinate + NADPH + H+ (R00714, EC 1.2.1.16, 1.2.1.79). Catalysed by succinate-semialdehyde dehydrogenase / glutarate-semialdehyde dehydrogenase: HT586_01430.
* L-Glutamate <=> 2-Oxoglutarate. L-Glutamate + NAD+ + H2O <=> 2-Oxoglutarate + Ammonia + NADH + H+ (R00243, EC 1.4.1.2). Catalysed by glutamate dehydrogenase: HT586_04210.
* 2-Oxoglutarate <=> Succinyl-CoA. 2-Oxoglutarate + CoA + NAD+ <=> Succinyl-CoA + CO2 + NADH + H+ (R08549, EC 1.2.1.105). Catalysed by 2-oxoglutarate dehydrogenase E1 component: HT586_06760; dihydrolipoyl dehydrogenase: lpdA; 2-oxoglutarate dehydrogenase E2 component (dihydrolipoamide succinyltransferase): odhB (HT586_06755).
* L-Glutamyl-tRNA(Glu) <=> (S)-4-Amino-5-oxopentanoate. L-Glutamyl-tRNA(Glu) + NADPH + H+ <=> (S)-4-Amino-5-oxopentanoate + tRNA(Glu) + NADP+ (R04109, EC 1.2.1.70). Catalysed by glutamyl-tRNA reductase: HT586_08360.
* (S)-4-Amino-5-oxopentanoate <=> 5-Aminolevulinate. 5-Aminolevulinate <=> (S)-4-Amino-5-oxopentanoate (R02272, EC 5.4.3.8). Catalysed by glutamate-1-semialdehyde 2,1-aminomutase: hemL (HT586_08335), HT586_09945.
* 5-Aminolevulinate <=> Porphobilinogen. 2 5-Aminolevulinate <=> Porphobilinogen + 2 H2O (R00036, EC 4.2.1.24). Catalysed by porphobilinogen synthase: hemB (HT586_08340).
* Porphobilinogen <=> Hydroxymethylbilane. 4 Porphobilinogen + H2O <=> Hydroxymethylbilane + 4 Ammonia (R00084, EC 2.5.1.61). Catalysed by hydroxymethylbilane synthase: hemC (HT586_08350).
* Hydroxymethylbilane <=> Uroporphyrinogen III. Hydroxymethylbilane <=> Uroporphyrinogen III + H2O (R03165, EC 4.2.1.75). Catalysed by uroporphyrinogen-III synthase: HT586_08345.
* Uroporphyrinogen III <=> Precorrin 2. 2 S-Adenosyl-L-methionine + Uroporphyrinogen III <=> 2 S-Adenosyl-L-homocysteine + Precorrin 2 (R03194, EC 2.1.1.107). Catalysed by uroporphyrin-III C-methyltransferase: cobA (HT586_08560).
* Glycerone phosphate <=> Methylglyoxal. Glycerone phosphate <=> Methylglyoxal + Orthophosphate (R01016, EC 4.2.3.3). Catalysed by methylglyoxal synthase: mgsA (HT586_07005).
* D-Ribose 5-phosphate <=> 5-Phospho-alpha-D-ribose 1-diphosphate. ATP + D-Ribose 5-phosphate <=> AMP + 5-Phospho-alpha-D-ribose 1-diphosphate (R01049, EC 2.7.6.1). Catalysed by ribose-phosphate pyrophosphokinase: HT586_12000.
* D-Lysine <=> 6-Amino-2-oxohexanoate. D-Lysine + 2-Oxo acid <=> 6-Amino-2-oxohexanoate + D-Amino acid (R02851, EC 2.6.1.21). Catalysed by D-alanine transaminase: dat (HT586_09010).
* L-Serine <=> O-Acetyl-L-serine. L-Serine + Acetyl-CoA <=> O-Acetyl-L-serine + CoA (R00586, EC 2.3.1.30). Catalysed by serine O-acetyltransferase: cysE (HT586_11765).
* Hydrogen sulfide + O-Acetyl-L-serine <=> Acetate + L-Cysteine. O-Acetyl-L-serine + Hydrogen sulfide <=> L-Cysteine + Acetate (R00897, EC 2.5.1.47). Catalysed by cysteine synthase: cysK (HT586_11935).
* L-Serine <=> 5,10-Methylenetetrahydromethanopterin. L-Serine + 5,6,7,8-Tetrahydromethanopterin <=> 5,10-Methylenetetrahydromethanopterin + Glycine + H2O (R09099, EC 2.1.2.1). Catalysed by glycine hydroxymethyltransferase: HT586_10960.
* 2-Phospho-D-glycerate <=> 3-Phospho-D-glycerate (R01518, EC 5.4.2.11, 5.4.2.12). Catalysed by 2,3-bisphosphoglycerate-dependent phosphoglycerate mutase: HT586_08525; 2,3-bisphosphoglycerate-independent phosphoglycerate mutase: HT586_03905.
* alpha-D-Glucose 6-phosphate <=> beta-D-Fructose 6-phosphate (R02740, EC 5.3.1.9). Catalysed by glucose-6-phosphate isomerase: HT586_04230.
* Formate <=> CO2. Formate + NAD+ <=> H+ + CO2 + NADH (R00519, EC 1.17.1.9). Catalysed by formate dehydrogenase major subunit: fdhF (HT586_01900).
* 2,3-Dihydroxytoluene <=> 2-Hydroxy-6-keto-2,4-heptadienoate. 2,3-Dihydroxytoluene + Oxygen <=> 2-Hydroxy-6-keto-2,4-heptadienoate (R04089, EC 1.13.11.2). Catalysed by catechol 2,3-dioxygenase: HT586_10635.
* D-Gluconic acid <=> 6-Phospho-D-gluconate. ATP + D-Gluconic acid <=> ADP + 6-Phospho-D-gluconate (R01737, EC 2.7.1.12). Catalysed by gluconokinase: gntK (HT586_03200).
* L-Aspartate 4-semialdehyde <=> (2S,4S)-4-Hydroxy-2,3,4,5-tetrahydrodipicolinate. L-Aspartate 4-semialdehyde + Pyruvate <=> (2S,4S)-4-Hydroxy-2,3,4,5-tetrahydrodipicolinate + H2O (R10147, EC 4.3.3.7). Catalysed by 4-hydroxy-tetrahydrodipicolinate synthase: HT586_06675.
* Ammonia <=> L-Glutamine. ATP + L-Glutamate + Ammonia <=> ADP + Orthophosphate + L-Glutamine (R00253, EC 6.3.1.2). Catalysed by glutamine synthetase: glnA (HT586_06160).
* 3'-Phosphoadenylyl sulfate <=> Adenylyl sulfate. 3'-Phosphoadenylyl sulfate + H2O <=> Adenylyl sulfate + Orthophosphate (R00508, EC 3.1.3.7). Catalysed by bifunctional oligoribonuclease and PAP phosphatase NrnA: HT586_08720.
* Hydrogen sulfide <=> Polysulfide. n Hydrogen sulfide + n Quinone <=> Polysulfide + n Hydroquinone (R10152, EC 1.8.5.4). Catalysed by sulfide:quinone oxidoreductase: HT586_01955.
* Thiosulfate <=> Sulfite. Thiosulfate + Cyanide ion <=> Sulfite + Thiocyanate (R01931, EC 2.8.1.1). Catalysed by thiosulfate/3-mercaptopyruvate sulfurtransferase: HT586_06895.
* D-Glucose 1-phosphate <=> UDP-glucose. UTP + D-Glucose 1-phosphate <=> Diphosphate + UDP-glucose (R00289, EC 2.7.7.9). Catalysed by UTP--glucose-1-phosphate uridylyltransferase: galU (HT586_04510).
* (R)-Lactate <=> Pyruvate. (R)-Lactate + NAD+ <=> Pyruvate + NADH + H+ (R00704, EC 1.1.1.28). Catalysed by D-lactate dehydrogenase: HT586_01310.
* D-Fructose 1-phosphate <=> Glycerone phosphate. D-Fructose 1-phosphate <=> Glycerone phosphate + D-Glyceraldehyde (R02568, EC 4.1.2.13). Catalysed by fructose-bisphosphate aldolase, class II: HT586_11025.
* alpha-D-Glucose <=> beta-D-Glucose (R01602, EC 5.1.3.3). Catalysed by aldose 1-epimerase: HT586_00720, HT586_02820.
* beta-D-Glucose <=> D-Glucono-1,5-lactone. beta-D-Glucose + NAD+ <=> D-Glucono-1,5-lactone + NADH + H+ (R01520, EC 1.1.1.47). Catalysed by glucose 1-dehydrogenase: HT586_01630, HT586_10160.
* beta-D-Glucose <=> D-Glucono-1,5-lactone. beta-D-Glucose + NADP+ <=> D-Glucono-1,5-lactone + NADPH + H+ (R01521, EC 1.1.1.47). Catalysed by glucose 1-dehydrogenase: HT586_01630, HT586_10160.
* beta-D-Glucose <=> beta-D-Glucose 6-phosphate. ATP + beta-D-Glucose <=> ADP + beta-D-Glucose 6-phosphate (R01600, EC 2.7.1.2). Catalysed by glucokinase: HT586_07695.
* alpha-D-Glucose <=> alpha-D-Glucose 6-phosphate. ATP + alpha-D-Glucose <=> ADP + alpha-D-Glucose 6-phosphate (R01786, EC 2.7.1.2). Catalysed by glucokinase: HT586_07695.
* D-Glucose 1-phosphate <=> alpha-D-Glucose 6-phosphate (R00959, EC 5.4.2.2). Catalysed by phosphoglucomutase: HT586_05280.
* Benzoyl phosphate <=> Benzoate. Benzoyl phosphate + H2O <=> Benzoate + Orthophosphate (R01421, EC 3.6.1.7). Catalysed by acylphosphatase: HT586_06715.
* L-Homoserine <=> O-Phospho-L-homoserine. ATP + L-Homoserine <=> ADP + O-Phospho-L-homoserine (R01771, EC 2.7.1.39). Catalysed by homoserine kinase: HT586_06200.
* O-Phospho-L-homoserine <=> L-Threonine. O-Phospho-L-homoserine + H2O <=> L-Threonine + Orthophosphate (R01466, EC 4.2.3.1). Catalysed by threonine synthase: HT586_06195.
* L-Threonine <=> Glycine. L-Threonine <=> Glycine + Acetaldehyde (R00751, EC 4.1.2.48). Catalysed by threonine aldolase: HT586_02065.
* L-Homoserine <=> L-Aspartate 4-semialdehyde. L-Homoserine + NAD+ <=> L-Aspartate 4-semialdehyde + NADH + H+ (R01773, EC 1.1.1.3). Catalysed by homoserine dehydrogenase: HT586_06190.
* L-Homoserine <=> L-Aspartate 4-semialdehyde. L-Homoserine + NADP+ <=> L-Aspartate 4-semialdehyde + NADPH + H+ (R01775, EC 1.1.1.3). Catalysed by homoserine dehydrogenase: HT586_06190.
* L-Homoserine <=> O-Succinyl-L-homoserine. Succinyl-CoA + L-Homoserine <=> CoA + O-Succinyl-L-homoserine (R01777, EC 2.3.1.46). Catalysed by homoserine O-succinyltransferase/O-acetyltransferase: HT586_01050.
* (S)-Lactate <=> Pyruvate. (S)-Lactate + NAD+ <=> Pyruvate + NADH + H+ (R00703, EC 1.1.1.27). Catalysed by L-lactate dehydrogenase: HT586_01475.
* N-Succinyl-LL-2,6-diaminoheptanedioate <=> LL-2,6-Diaminoheptanedioate. N-Succinyl-LL-2,6-diaminoheptanedioate + H2O <=> Succinate + LL-2,6-Diaminoheptanedioate (R02734, EC 3.5.1.18). Catalysed by succinyl-diaminopimelate desuccinylase: pepV (HT586_09015).
* meso-2,6-Diaminoheptanedioate <=> L-Lysine. meso-2,6-Diaminoheptanedioate <=> L-Lysine + CO2 (R00451, EC 4.1.1.20). Catalysed by diaminopimelate decarboxylase: lysA (HT586_06700).
* D-Fructose <=> D-Fructose 1-phosphate. Protein N(pi)-phospho-L-histidine + D-Fructose <=> Protein histidine + D-Fructose 1-phosphate (R03232, EC 2.7.1.202). Catalysed by fructose PTS system EIIBC or EIIC component: HT586_03490.
* D-Allose 6-phosphate <=> D-Allulose 6-phosphate (R09030, EC 5.3.1.6). Catalysed by ribose 5-phosphate isomerase B: rpiB.
* 2,3,4,5-Tetrahydrodipicolinate <=> (2S,4S)-4-Hydroxy-2,3,4,5-tetrahydrodipicolinate. 2,3,4,5-Tetrahydrodipicolinate + NAD+ + H2O <=> (2S,4S)-4-Hydroxy-2,3,4,5-tetrahydrodipicolinate + NADH + H+ (R04198, EC 1.17.1.8). Catalysed by 4-hydroxy-tetrahydrodipicolinate reductase: HT586_06680.
* 2,3,4,5-Tetrahydrodipicolinate <=> (2S,4S)-4-Hydroxy-2,3,4,5-tetrahydrodipicolinate. 2,3,4,5-Tetrahydrodipicolinate + NADP+ + H2O <=> (2S,4S)-4-Hydroxy-2,3,4,5-tetrahydrodipicolinate + NADPH + H+ (R04199, EC 1.17.1.8). Catalysed by 4-hydroxy-tetrahydrodipicolinate reductase: HT586_06680.
* 3-Sulfocatechol <=> 2-Hydroxymuconate. 3-Sulfocatechol + Oxygen + H2O <=> 2-Hydroxymuconate + Sulfite (R07795, EC 1.13.11.2). Catalysed by catechol 2,3-dioxygenase: HT586_10635.
* Chloroacetaldehyde <=> Chloroacetic acid. Chloroacetaldehyde + NAD+ + H2O <=> Chloroacetic acid + NADH + H+ (R05286, EC 1.2.1.3). Catalysed by aldehyde dehydrogenase (NAD+): HT586_03095.
* Chloroacetic acid <=> Glycolate. Chloroacetic acid + H2O <=> Glycolate + Hydrochloric acid (R05287, EC 3.8.1.2). Catalysed by 2-haloacid dehalogenase: HT586_09200.
* trans-3-Chloroallyl aldehyde <=> trans-3-Chloroacrylic acid. trans-3-Chloroallyl aldehyde + H2O <=> trans-3-Chloroacrylic acid + 2 H+ (R05237, EC 1.2.1.3). Catalysed by aldehyde dehydrogenase (NAD+): HT586_03095.
* cis-3-Chloroallyl aldehyde <=> cis-3-Chloroacrylic acid. cis-3-Chloroallyl aldehyde + H2O <=> cis-3-Chloroacrylic acid + 2 H+ (R05238, EC 1.2.1.3). Catalysed by aldehyde dehydrogenase (NAD+): HT586_03095.
* 3-Vinylcatechol <=> 2-Hydroxy-6-oxoocta-2,4,7-trienoate. 3-Vinylcatechol + Oxygen <=> 2-Hydroxy-6-oxoocta-2,4,7-trienoate (R05404, EC 1.13.11.2). Catalysed by catechol 2,3-dioxygenase: HT586_10635.
* 4-Chlorocatechol <=> 5-Chloro-2-hydroxymuconic semialdehyde. 4-Chlorocatechol + Oxygen <=> 5-Chloro-2-hydroxymuconic semialdehyde (R05406, EC 1.13.11.2). Catalysed by catechol 2,3-dioxygenase: HT586_10635.
* scyllo-Inositol <=> 2,4,6/3,5-Pentahydroxycyclohexanone. scyllo-Inositol + NADP+ <=> 2,4,6/3,5-Pentahydroxycyclohexanone + NADPH + H+ (R09954, EC 1.1.1.-). Catalysed by scyllo-inositol 2-dehydrogenase (NADP+): HT586_10305.

## Modules complete in this genome
* Pentose phosphate pathway (Pentose phosphate cycle) (M00004)
* Pentose phosphate pathway, oxidative phase, glucose-6P => ribulose-5P (M00006)
* Pentose phosphate pathway, non-oxidative phase, fructose-6P => ribose-5P (M00007)
* Phosphate acetyltransferase-acetate kinase pathway, acetyl-CoA => acetate (M00579)
